AGORA2 Staphylococcus aureus M2: NAD metabolism
Organism: Staphylococcus aureus M2
9 reactions and 7 genes.

- ATP + NAD+ -> ADP + H+ + NADP+ in the cytosol. NAD Kinase (EC 2.7.1.23), encoded by C679_RS0102245.
- dTTP + NAD+ -> dTDP + H+ + NADP+ in the cytosol. NAD kinase (dTTP) (EC 2.7.1.23), encoded by C679_RS0102245.
- phosphate + N-Ribosylnicotinamide <-> H+ + Nicotinamide + alpha-D-Ribose 1-phosphate in the cytosol. Purine-Nucleoside Phosphorylase (EC 2.4.2.-, 2.4.2.1), encoded by C679_RS0104740 or C679_RS0107930.
- H2O + Nicotinamide -> Nicotinate + Ammonium in the cytosol. nicotinamidase (EC 3.5.1.19), encoded by C679_RS0104850.
- H+ + Nicotinate + 5-Phospho-alpha-D-ribose 1-diphosphate -> Nicotinate D-ribonucleotide + Diphosphate in the cytosol. NAPRTase (EC 2.4.2.11), encoded by C679_RS0104880.
- ATP + H+ + Nicotinate D-ribonucleotide -> Deamino-NAD+ + Diphosphate in the cytosol. Nicotinate-Nucleotide Adenylyltransferase (EC 2.7.7.1, 2.7.7.18), encoded by 1233245.3.2054_4.peg.
- ATP + Deamino-NAD+ + Ammonium -> AMP + H+ + NAD+ + Diphosphate in the cytosol. NAD synthase (nh3) (EC 6.3.1.5, 6.3.5.1), encoded by 1233245.3.898.peg.
- 5,6-Dimethylbenzimidazole + Nicotinate D-ribonucleotide -> N1-(5-Phospho-alpha-D-ribosyl)-5,6-dimethylbenzimidazole + H+ + Nicotinate in the cytosol. Nicotinate-nucleotide dimethylbenzimidazole phosphoribosyltransferase (EC 2.4.2.21), no gene assigned.
- H+ + Nicotinate + alpha-D-Ribose 1-phosphate <-> Nicotinate D-ribonucleoside + phosphate in the cytosol. nucleotide phosphatase (EC 2.4.2.1), encoded by C679_RS0104740 or C679_RS0107930.